One subsystem of Citrobacter_youngae_Metacyc (JunGeng/Microbiota-D3), a genome-scale metabolic model of Citrobacter youngae: 4 reactions and 9 genes.

1. 2,3-dihydroxy-3-methylvalerate hydro-lyase;(R)-2,3-dihydroxy-3-methylpentanoate dehydratase;dihydroxy-acid dehydratase, EC 4.2.1.9
   (R)-2,3-dihydroxy-3-methylpentanoate -> (S)-3-methyl-2-oxopentanoate + H2O  (system)
   Genes: WP_003844609.1

2. branched-chain-amino-acid aminotransferase;isoleucine transaminase;L-isoleucine:2-oxoglutarate aminotransferase, EC 2.6.1.42
   2-oxoglutarate + L-isoleucine <-> (S)-3-methyl-2-oxopentanoate + L-glutamate  (system)
   Genes: QRZ63_RS22760 [WP_003018014.1]

3. (S)-2-aceto-2-hydroxybutanoate synthase;acetohydroxybutanoate synthase;pyruvate:2-oxobutanoate acetaldehydetransferase (decarboxylating), EC 2.2.1.6
   2-oxobutanoate + H+ + pyruvate -> (S)-2-aceto-2-hydroxybutanoate + CO2  (system)
   Genes: ilvM [WP_003018017.1] or ilvN [WP_003023914.1] or ilvN [WP_003829566.1] or WP_071887318.1 or WP_124021889.1 or WP_124022125.1

4. propionyl-CoA synthetase;propanoate:CoA ligase (AMP-forming);propionate-CoA ligase, EC 6.2.1.17
   ATP + CoA + propanoate -> AMP + diphosphate + propanoyl-CoA  (system)
   Genes: WP_124021069.1 or WP_124021469.1

Genes: WP_003844609.1, QRZ63_RS22760, ilvM, ilvN, WP_071887318.1, WP_124021889.1, WP_124022125.1, WP_124021069.1, WP_124021469.1

Subsystem: L-isoleucine biosynthesis IV